AGORA2 Streptococcus sp GMD5S: Valine, leucine, and isoleucine metabolism
Organism: Streptococcus sp GMD5S
20 reactions and 10 genes.

- (R)-2,3-Dihydroxy-3-methylpentanoate + NADP+ <=> (R)-3-Hydroxy-3-methyl-2-oxopentanoate + H+ + NADPH in the cytosol. (R)-2,3-Dihydroxy-3-methylpentanoate:NADP+ oxidoreductase (EC 1.1.1.86), encoded by GMD5S_RS0200635.
- (S)-2-Aceto-2-hydroxybutanoate <=> (R)-3-Hydroxy-3-methyl-2-oxopentanoate in the cytosol. (S)-2-Aceto-2-hydroxybutanoate isomerase (EC 1.1.1.86, 5.4.99.3), encoded by GMD5S_RS0200635.
- (R)-2,3-Dihydroxy-3-methylbutanoate => 3-methyl-2-oxobutanoate + H2O in the cytosol. dihydroxy-acid dehydratase (2,3-dihydroxy-3-methylbutanoate) (EC 4.2.1.9), encoded by GMD5S_RS0207030.
- 3-Carboxy-3-hydroxy-4-methylpentanoate + CoA + H+ <=> 3-methyl-2-oxobutanoate + Acetyl-CoA + H2O in the cytosol. 3-methyl-2-oxobutanoate synthase (EC 2.3.3.13, 4.1.3.12), encoded by GMD5S_RS0202185.
- 2-Oxoglutarate + L-valine <=> 3-methyl-2-oxobutanoate + L-glutamate in the cytosol. Valine Transaminase (EC 2.6.1.42, 2.6.1.6), encoded by GMD5S_RS0209795.
- 2-Oxoglutarate + L-isoleucine <=> 3-methyl-2-oxopentanoate + L-glutamate in the cytosol. Isoleucine Transaminase (EC 2.6.1.42), encoded by GMD5S_RS0209795.
- 3-methyl-2-oxopentanoate + CoA + NAD+ => 2-methylbutanoyl-CoA(4-) + CO2 + NADH in the cytosol. 2-oxoisovalerate dehydrogenase (acylating; 3-methyl-2-oxopentanoate) (EC 1.2.1.25), no gene assigned.
- 2-Oxoglutarate + L-leucine <=> 4-methyl-2-oxopentanoate + L-glutamate in the cytosol. Leucine Transaminase (EC 2.6.1.42, 2.6.1.6, 2.6.1.67), encoded by GMD5S_RS0209795.
- 4-methyl-2-oxopentanoate + CoA + NAD+ <=> CO2 + Isovaleryl-CoA + NADH in the cytosol. 2-oxoisovalerate dehydrogenase (acylating; 4-methyl-2-oxopentaoate) (EC 1.2.1.25), no gene assigned.
- (R)-2,3-Dihydroxy-3-methylpentanoate => 3-methyl-2-oxopentanoate + H2O in the cytosol. Dihydroxy-acid dehydratase (2,3-dihydroxy-3-methylpentanoate) (EC 4.2.1.9), encoded by GMD5S_RS0207030.
- 3-Carboxy-2-hydroxy-4-methylpentanoate + NAD+ <=> 3-Carboxy-4-methyl-2-oxopentanoate + H+ + NADH in the cytosol. 3-isopropylmalate dehydrogenase (EC 1.1.1.85), encoded by GMD5S_RS0202180.
- 3-Carboxy-2-hydroxy-4-methylpentanoate <=> 2-Isopropylmaleate + H2O in the cytosol. 3-isopropylmalate dehydratase (EC 4.2.1.33), encoded by GMD5S_RS10160 or GMD5S_RS0202170 or (GMD5S_RS10160 and GMD5S_RS0202170).
- 2-Isopropylmaleate + H2O <=> 3-Carboxy-3-hydroxy-4-methylpentanoate in the cytosol. 2-isopropylmalate hydratase (EC 4.2.1.33), encoded by GMD5S_RS10160 or GMD5S_RS0202170 or (GMD5S_RS0202170 and GMD5S_RS10160).
- (R)-2,3-Dihydroxy-3-methylbutanoate + NADP+ <=> (S)-2-Acetolactate + H+ + NADPH in the cytosol. ketol-acid reductoisomerase (2,3-dihydroxy-3-methylbutanoate) (EC 1.1.1.86), encoded by GMD5S_RS0200635.
- (S)-2-Acetolactate + Thiamine diphosphate <=> Hydroxy ethyl Thiamin diphosphate + Pyruvate in the cytosol. 2-Acetolactate pyruvate-lyase (carboxylating) (EC 2.2.1.6), encoded by GMD5S_RS0200640 and GMD5S_RS0200645.
- 2-Oxobutanoate + Hydroxy ethyl Thiamin diphosphate <=> (S)-2-Aceto-2-hydroxybutanoate + Thiamine diphosphate in the cytosol. (S)-2-Aceto-2-hydroxybutanoate pyruvate-lyase (carboxylating) (EC 2.2.1.6), encoded by GMD5S_RS0200645 and GMD5S_RS0200640.
- H+ + Pyruvate + Thiamine diphosphate => CO2 + Hydroxy ethyl Thiamin diphosphate in the cytosol. pyruvatethiamin diphosphate acetaldehydetransferase (EC 2.2.1.6), encoded by GMD5S_RS0200640 and GMD5S_RS0200645.
- (S)-2-Acetolactate <=> 2-Oxo-3-hydroxyisovalerate in the cytosol. (S)-2-Acetolactate isomerase (EC 5.4.99.3, 1.1.1.86), encoded by GMD5S_RS0200635.
- (R)-2,3-Dihydroxy-3-methylbutanoate + NADP+ <=> 2-Oxo-3-hydroxyisovalerate + H+ + NADPH in the cytosol. ketol-acid reductoisomerase (2,3-dihydroxy-3-methylbutanoate) (EC 1.1.1.86), encoded by GMD5S_RS0200635.
- 2-methylacetoacetyl-CoA(4-) + CoA => Acetyl-CoA + Propanoyl-CoA in the cytosol. 2-Methylacetyl-CoA thiolase (EC 2.3.1.16), encoded by GMD5S_RS0208760.

Genes: GMD5S_RS0200635, GMD5S_RS0202185, GMD5S_RS0200645, GMD5S_RS0200640, GMD5S_RS0207030, GMD5S_RS0209795, GMD5S_RS0202180, GMD5S_RS10160, GMD5S_RS0202170, GMD5S_RS0208760